KBase model GCF_000215745.1: Streptomycin biosynthesis
Organism: Klebsiella aerogenes KCTC 2190
6 reactions and 11 genes.
The model file names no subsystems; reactions are grouped by the subsystem or pathway that their identifiers have in BiGG, VMH, KEGG or MetaCyc, so a group may be only a fragment of its pathway.

- Glucose-1-phosphate + TTP ⇌ PPi + dTDPglucose in the cytosol. dTTP:alpha-D-glucose-1-phosphate thymidylyltransferase (EC 2.7.7.24), encoded by EAE_23455 and EAE_23420.
- dTDPglucose → H2O + dTDP-4-oxo-6-deoxy-D-glucose in the cytosol. dTDPglucose 4,6-hydro-lyase (EC 4.2.1.46), encoded by EAE_23435 and EAE_23425 and EAE_23460.
- dTDP-4-oxo-6-deoxy-D-glucose ⇌ dTDP-4-oxo-L-rhamnose in the cytosol. dTDP-4-dehydro-6-deoxy-D-glucose 3,5-epimerase (EC 5.1.3.13), encoded by EAE_23445.
- NADP + dTDP-rhamnose ⇌ NADPH + H+ + dTDP-4-oxo-L-rhamnose in the cytosol. dTDP-6-deoxy-L-mannose:NADP+ 4-oxidoreductase (EC 1.1.1.133), encoded by EAE_23450.
- H2O + Inositol 3-phosphate → Phosphate + L-Inositol in the cytosol. 1D-myo-Inositol 3-phosphate phosphohydrolase (EC 3.1.3.25), encoded by EAE_02535 and EAE_00800.
- ATP + D-Glucose ⇌ ADP + H+ + D-glucose-6-phosphate in the cytosol. ATP:D-glucose 6-phosphotransferase (EC 2.7.1.1, 2.7.1.2), encoded by EAE_16135 and EAE_00265.